A KEGG organism pathway
Organism: Leclercia sp. LSNIH3 (Prokaryotes > Bacteria > Enterobacteria > Leclercia)
Derived from the reference map by orthology, which does not show that the pathway is active here.

Reaction sequence 1:
1. Acetyl-CoA + Oxaloacetate <=> Citrate. Citrate + CoA <=> Acetyl-CoA + H2O + Oxaloacetate (R00351, EC 2.3.3.1). Catalysed by citrate synthase: gltA (C3F35_05125).
2. Citrate <=> cis-Aconitate. Citrate <=> cis-Aconitate + H2O (R01325, EC 4.2.1.3). Catalysed by aconitate hydratase: C3F35_03320, acnA (C3F35_21820); aconitate hydratase 2 / 2-methylisocitrate dehydratase: acnB (C3F35_07880).
3. cis-Aconitate <=> Isocitrate. Isocitrate <=> cis-Aconitate + H2O (R01900, EC 4.2.1.3). Catalysed by aconitate hydratase: C3F35_03320, acnA; aconitate hydratase 2 / 2-methylisocitrate dehydratase: acnB.
4. Isocitrate => Glyoxylate. Isocitrate <=> Succinate + Glyoxylate (R00479, EC 4.1.3.1). Catalysed by isocitrate/methylisocitrate lyase: C3F35_10520.
5. Acetyl-CoA + Glyoxylate <=> (S)-Malate. (S)-Malate + CoA <=> Acetyl-CoA + H2O + Glyoxylate (R00472, EC 2.3.3.9). Catalysed by malate synthase: C3F35_10525.
6. (S)-Malate <=> Oxaloacetate. (S)-Malate + NAD+ <=> Oxaloacetate + NADH + H+ (R00342, EC 1.1.1.37). Catalysed by malate dehydrogenase: C3F35_14355.

Further reactions:
* Acetyl-CoA => Acetoacetyl-CoA. 2 Acetyl-CoA <=> CoA + Acetoacetyl-CoA (R00238, EC 2.3.1.9). Catalysed by acetyl-CoA C-acetyltransferase: C3F35_16060.
* Acetoacetyl-CoA => (R)-3-Hydroxybutanoyl-CoA. (R)-3-Hydroxybutanoyl-CoA + NADP+ <=> Acetoacetyl-CoA + NADPH + H+ (R01977, EC 1.1.1.36). Catalysed by acetoacetyl-CoA reductase: C3F35_03305.
* 2-Phosphoglycolate => Glycolate. 2-Phosphoglycolate + H2O <=> Glycolate + Orthophosphate (R01334, EC 3.1.3.18). Catalysed by phosphoglycolate phosphatase: C3F35_13650.
* Hydrogen peroxide => Oxygen. 2 Hydrogen peroxide <=> Oxygen + 2 H2O (R00009, EC 1.11.1.6). Catalysed by catalase: C3F35_02130.
* Glyoxylate + L-Glutamate => 2-Oxoglutarate + Glycine. Glycine + 2-Oxoglutarate <=> Glyoxylate + L-Glutamate (R00372, EC 2.6.1.-). Catalysed by 2-aminoadipate transaminase: C3F35_00485.
* Glyoxylate => Glycine. L-Alanine + Glyoxylate <=> Pyruvate + Glycine (R00369, EC 2.6.1.-). Catalysed by 2-aminoadipate transaminase: C3F35_00485.
* Glycine => L-Serine. 5,10-Methylenetetrahydrofolate + Glycine + H2O <=> Tetrahydrofolate + L-Serine (R00945, EC 2.1.2.1). Catalysed by glycine hydroxymethyltransferase: C3F35_17745.
* Hydroxypyruvate => D-Glycerate. D-Glycerate + NAD+ <=> Hydroxypyruvate + NADH + H+ (R01388, EC 1.1.1.81). Catalysed by glyoxylate/hydroxypyruvate/2-ketogluconate reductase: C3F35_10830; glyoxylate/hydroxypyruvate reductase: C3F35_03045.
* Hydroxypyruvate => D-Glycerate. D-Glycerate + NADP+ <=> Hydroxypyruvate + NADPH + H+ (R01392, EC 1.1.1.79, 1.1.1.81). Catalysed by glyoxylate/hydroxypyruvate/2-ketogluconate reductase: C3F35_10830; glyoxylate/hydroxypyruvate reductase: C3F35_03045.
* Glycine => Ammonia. Glycine + Tetrahydrofolate + NAD+ <=> 5,10-Methylenetetrahydrofolate + Ammonia + CO2 + NADH + H+ (R01221, EC 1.4.1.27). Catalysed by glycine cleavage system P protein (glycine dehydrogenase): C3F35_15925; dihydrolipoyl dehydrogenase: lpdA (C3F35_07900); glycine cleavage system T protein (aminomethyltransferase): gcvT (C3F35_15915); glycine cleavage system H protein: gcvH (C3F35_15920).
* Formate <=> CO2. Formate + NAD+ <=> H+ + CO2 + NADH (R00519, EC 1.17.1.9). Catalysed by formate dehydrogenase major subunit: fdnG (C3F35_12120); formate dehydrogenase iron-sulfur subunit: fdxH (C3F35_12115); formate dehydrogenase subunit gamma: C3F35_12110.
* Glycolaldehyde <=> Glycolate. Glycolaldehyde + NAD+ + H2O <=> Glycolate + NADH + H+ (R01333, EC 1.2.1.21). Catalysed by lactaldehyde dehydrogenase / glycolaldehyde dehydrogenase: C3F35_22470.
* Glycolate <=> Glyoxylate. Glycolate + NADP+ <=> Glyoxylate + NADPH + H+ (R00465, EC 1.1.1.79). Catalysed by glyoxylate/hydroxypyruvate/2-ketogluconate reductase: C3F35_10830; glyoxylate/hydroxypyruvate reductase: C3F35_03045.
* L-Glutamate => L-Glutamine. ATP + L-Glutamate + Ammonia <=> ADP + Orthophosphate + L-Glutamine (R00253, EC 6.3.1.2). Catalysed by glutamine synthetase: glnA (C3F35_11965).
* D-Glycerate <=> 2-Hydroxy-3-oxopropanoate. D-Glycerate + NAD+ <=> 2-Hydroxy-3-oxopropanoate + NADH + H+ (R01745, EC 1.1.1.60). Catalysed by 2-hydroxy-3-oxopropionate reductase: C3F35_03620, C3F35_14865.
* D-Glycerate <=> 2-Hydroxy-3-oxopropanoate. D-Glycerate + NADP+ <=> 2-Hydroxy-3-oxopropanoate + NADPH + H+ (R01747, EC 1.1.1.60). Catalysed by 2-hydroxy-3-oxopropionate reductase: C3F35_03620, C3F35_14865.
* D-Glycerate => 2-Phospho-D-glycerate. D-Glycerate + ATP <=> 2-Phospho-D-glycerate + ADP (R08572, EC 2.7.1.165). Catalysed by glycerate 2-kinase: C3F35_14870, C3F35_16410.
* Acetate => Acetyl-CoA. ATP + Acetate + CoA <=> AMP + Diphosphate + Acetyl-CoA (R00235, EC 6.2.1.1). Catalysed by acetyl-CoA synthetase: acs (C3F35_10200).
* 4-Hydroxy-2-oxoglutarate <=> Pyruvate + Glyoxylate (R00470, EC 4.1.3.42). Catalysed by 2-dehydro-3-deoxyphosphogluconate aldolase / (4S)-4-hydroxy-2-oxoglutarate aldolase: C3F35_20840.
* N-Formylderivatives => Formate. 10-Formyltetrahydrofolate + H2O <=> Formate + Tetrahydrofolate (R00944, EC 3.5.1.10). Catalysed by formyltetrahydrofolate deformylase: purU (C3F35_21595).

Compounds on the reference map, across all species:
Oxygen; CO2; Ammonia; Pyruvate; Acetyl-CoA; L-Glutamate; 2-Oxoglutarate; Hydrogen peroxide; Acetate; Oxaloacetate; Glycine; Succinate; Glyoxylate; Formate; L-Glutamine; L-Serine; Succinyl-CoA; Propanoyl-CoA; Glycerone phosphate; Butanoyl-CoA; (S)-Malate; Citrate; Glycolate; Hydroxypyruvate; 3-Phospho-D-glycerate; Oxalate; D-Glycerate; Glycolaldehyde; Isocitrate; Oxalyl-CoA; Acetoacetyl-CoA; cis-Aconitate; meso-Tartaric acid; 2-Phospho-D-glycerate; (S)-Methylmalonyl-CoA; Formyl-CoA; Crotonoyl-CoA; Pentanoyl-CoA; (R,R)-Tartaric acid; Dihydroxyfumarate; 2-Phosphoglycolate; 4-Hydroxy-2-oxoglutarate; 2-Hydroxy-3-oxopropanoate; D-Ribulose 1,5-bisphosphate; (R)-Methylmalonyl-CoA; Ethylene glycol; Mesaconate; 3-Ethylmalate; 3-Oxalomalate; 3-Propylmalate; Formyl phosphate; 2-Hydroxy-3-oxoadipate; 2-Hydroxy-3-oxosuccinate; trans-2,3-Epoxysuccinate; (R)-3-Hydroxybutanoyl-CoA; L-threo-3-Methylaspartate; L-Malyl-CoA; L-erythro-3-Methylmalyl-CoA; 2-Methylfumaryl-CoA; N-Formylderivatives; (2S)-Ethylmalonyl-CoA; (2S)-Methylsuccinyl-CoA; (2R)-Ethylmalonyl-CoA; D-Ribulose 1-phosphate

The pathway described above: Glyoxylate and dicarboxylate metabolism - Leclercia sp. LSNIH3
KEGG pathway leh00630
Class: Metabolism > Carbohydrate metabolism

Modules complete in this genome:
* Glyoxylate cycle (M00012)
* Glycine cleavage system (M00621)

Related pathways:
* Glycolysis / Gluconeogenesis; Citrate cycle (TCA cycle); Pentose phosphate pathway; Ascorbate and aldarate metabolism; Fatty acid degradation; Purine metabolism; Alanine, aspartate and glutamate metabolism; Glycine, serine and threonine metabolism; Pyruvate metabolism; Carbon fixation by Calvin cycle; Vitamin B6 metabolism; Nitrogen metabolism
